One subsystem of 1124_or_mb1_mdr_rdr_dp_mb2_lib_bz_fix (JorgeAEP/JorgeEspejel_MasterThesis), a genome-scale metabolic model of an organism or community that the file does not name: 3 reactions and 4 genes.
The model file names no subsystems; reactions are grouped by the subsystem or pathway that their identifiers have in BiGG, VMH, KEGG or MetaCyc, so a group may be only a fragment of its pathway.

1. FRD5, EC 1.3.99.1
   Fumarate + Menaquinol 6 -> Menaquinone 6 + Succinate  (cytosol)

2. Pyruvate dehydrogenase (dihydrolipoamide dehydrogenase) reversible, EC 1.8.1.4
   Dihydrolipoamide + NAD+ -> H+ + Lipoamide + NADH  (cytosol)
   Genes: NDLJNA_00500 or NDLJNA_01059 or NDLJNA_03670

3. Oxoglutarate dehydrogenase (lipoamide), EC 1.2.4.2
   2-Oxoglutarate + H+ + Lipoamide <-> CO2 + S Succinyldihydrolipoamide  (cytosol)
   Genes: NDLJNA_02050

Genes: NDLJNA_02050, NDLJNA_00500, NDLJNA_01059, NDLJNA_03670

Subsystem: TCA cycle